Glycerophospholipid metabolism in Lactobacillus sp. UMNPBX12
Subsystem of Lactobacillus sp. UMNPBX12 (Tjmoutinho/Lactobacillus), a genome-scale metabolic model of Lactobacillus sp. UMNPBX12. It holds 8 reactions and 8 genes.
The model file names no subsystems; reactions are grouped by the subsystem or pathway that their identifiers have in BiGG, VMH, KEGG or MetaCyc, so a group may be only a fragment of its pathway.

reaction | equation | compartment | EC | gene rule | PMID
sn-Glycero-3-phosphocholine glycerophosphohydrolase | H2O + Glycerophosphocholine => H+ + Glycerol-3-phosphate + Choline | cytosol | 3.1.4.2, 3.1.4.46 | 2042035_._3_._peg_._145 or 2042035_._3_._peg_._201 or 2042035_._3_._peg_._681 | -
sn-Glycerol-3-phosphate:NADP+ 2-oxidoreductase | NADP + Glycerol-3-phosphate <=> NADPH + H+ + Glycerone-phosphate | cytosol | 1.1.1.94 | 2042035_._3_._peg_._438 or 2042035_._3_._peg_._438 | -
sn-Glycerol-3-phosphate:NAD+ 2-oxidoreductase | NAD + Glycerol-3-phosphate <=> NADH + H+ + Glycerone-phosphate | cytosol | 1.1.1.8, 1.1.1.94 | 2042035_._3_._peg_._438 or 2042035_._3_._peg_._438 | -
sn-Glycero-3-phosphoethanolamine glycerophosphohydrolase | H2O + Glycerophosphoethanolamine <=> H+ + Glycerol-3-phosphate + Aminoethanol | cytosol | 3.1.4.2, 3.1.4.46 | 2042035_._3_._peg_._145 or 2042035_._3_._peg_._201 or 2042035_._3_._peg_._681 | -
CTP:sn-glycerol-3-phosphate cytidylyltransferase | CTP + Glycerol-3-phosphate <=> PPi + CDPglycerol | cytosol | 2.7.7.39 | 2042035_._3_._peg_._168 | -
ethanolamine ammonia-lyase (acetaldehyde-forming) | Aminoethanol <=> NH3 + Acetaldehyde | cytosol | 4.3.1.7 | 2042035_._3_._peg_._1657 | -
ATP:choline phosphotransferase | ATP + Choline <=> ADP + H+ + Phosphocholine | cytosol | 2.7.1.32 | 2042035_._3_._peg_._26 | -
CTP:ethanolamine-phosphate cytidylyltransferase | CTP + Phosphoethanolamine <=> PPi + CDPethanolamine | cytosol | 2.7.7.14 | 2042035_._3_._peg_._968 | -

Genes: 2042035_._3_._peg_._1657, 2042035_._3_._peg_._438, 2042035_._3_._peg_._145, 2042035_._3_._peg_._201, 2042035_._3_._peg_._681, 2042035_._3_._peg_._968, 2042035_._3_._peg_._26, 2042035_._3_._peg_._168